One subsystem of 119856.8 (emmamglass/PATHGENN), a genome-scale metabolic model of Francisella tularensis subsp. tularensis: 10 reactions and 10 genes.
The model file names no subsystems; reactions are grouped by the subsystem or pathway that their identifiers have in BiGG, VMH, KEGG or MetaCyc, so a group may be only a fragment of its pathway.
Identifiers like phc:BBI08_12110 are KEGG genes, often of other species, which seem to stand in for this genome's matching genes.

1. 5-amino-6-(5-phosphoribitylamino)uracil phosphatase, EC 3.1.3.-, 3.1.3.104
   5-Amino-6--5-phosphoribitylaminouracil + H2O -> Phosphate + 4--1-D-Ribitylamino-5-aminouracil  (cytosol)
   Genes: phc:BBI08_12110

2. 5-amino-6-(D-ribitylamino)uracil butanedionetransferase, EC 2.5.1.78
   4--1-D-Ribitylamino-5-aminouracil + 3-4-dihydroxy-2-butanone4-phosphate -> 6-7-Dimethyl-8--1-D-ribityllumazine + 2 H2O + Phosphate + H+  (cytosol)
   Genes: ftd:AS84_603

3. 6,7-Dimethyl-8-(1-D-ribityl)lumazine:6,7-dimethyl-8-(1-D-ribityl), EC 2.5.1.9
   H+ + 2 6-7-Dimethyl-8--1-D-ribityllumazine -> Riboflavin + 4--1-D-Ribitylamino-5-aminouracil  (cytosol)
   Genes: ftu:FTT_1672

4. ATP:riboflavin 5'-phosphotransferase, EC 2.7.1.26
   ATP + Riboflavin <-> ADP + FMN  (cytosol)
   Genes: sbr:SY1_23010 or ftd:AS84_255

5. Fmn Hydrolase, EC 3.1.3.-, 3.1.3.102, 3.1.3.2
   FMN + H2O -> Riboflavin + Phosphate + H+  (cytosol)
   Genes: fts:F92_00185 or fcf:FNFX1_0029 or ftd:AS84_1445

6. ATP:FMN adenylyltransferase, EC 2.7.7.2
   ATP + FMN -> FAD + PPi  (cytosol)
   Genes: sbr:SY1_23010 or ftd:AS84_255

7. 3,4-Dihydroxy-2-butanone 4-phosphate synthase, EC 4.1.99.12
   D-Ribulose5-phosphate -> Formate + H+ + 3-4-dihydroxy-2-butanone4-phosphate  (cytosol)
   Genes: ftd:AS84_602

8. GTP 7,8-8,9-dihydrolase (diphosphate-forming), EC 3.5.4.25
   3 H2O + GTP -> 2,5-Diamino-6-(5'-phosphoribosylamino)-4-pyrimidineone + PPi + Formate + 3 H+  (cytosol)
   Genes: ftd:AS84_602

9. 2,5-Diamino-6-hydroxy-4-(5-phosphoribosylamino)-pyrimidine 2-aminohydrolase, EC 3.5.4.26
   H2O + H+ + 2,5-Diamino-6-(5'-phosphoribosylamino)-4-pyrimidineone -> 5-Amino-6--5-phosphoribosylaminouracil + NH3  (cytosol)
   Genes: ftn:FTN_0114

10. 5-Amino-6-(5-Phosphoribitylamino)Uracil:Nadp+ 1'-Oxidoreductase, EC 1.1.1.193
   NADP + 5-Amino-6--5-phosphoribitylaminouracil <-> NADPH + H+ + 5-Amino-6--5-phosphoribosylaminouracil  (cytosol)
   Genes: ftn:FTN_0114

Subsystem: Riboflavin metabolism